Carbon metabolism - Rhodococcus pyridinivorans SB3094
KEGG pathway rpy01200
Organism: Rhodococcus pyridinivorans SB3094 (Prokaryotes > Bacteria > Actinomycetota > Rhodococcus)
Derived from the reference map by orthology, which does not show that the pathway is active here.
Class: Pathway map

Carbon metabolism is the most basic aspect of life. This map presents an overall view of central carbon metabolism, where the number of carbons is shown for each compound denoted by a circle, excluding a cofactor (CoA, CoM, THF, or THMPT) that is replaced by an asterisk. The map contains carbon utilization pathways of glycolysis (map00010), pentose phosphate pathway (map00030), and citrate cycle (map00020), and six known carbon fixation pathways (map00710 and map00720) as well as some pathways of methane metabolism (map00680). The six carbon fixation pathways are: (1) reductive pentose phosphate cycle (Calvin cycle) in plants and cyanobacteria that perform oxygenic photosynthesis, (2) reductive citrate cycle in photosynthetic green sulfur bacteria and some chemolithoautotrophs, (3) 3-hydroxypropionate bi-cycle in photosynthetic green nonsulfur bacteria, two variants of 4-hydroxybutyrate pathways in Crenarchaeota called (4) hydroxypropionate-hydroxybutyrate cycle and (5) dicarboxylate-hydroxybutyrate cycle, and (6) reductive acetyl-CoA pathway in methanogenic bacteria.

## Pentose phosphate pathway (Pentose phosphate cycle) (module M00004, complete in this genome)
(1) beta-D-Glucose 6-phosphate => D-Glucono-1,5-lactone 6-phosphate. beta-D-Glucose 6-phosphate + NADP+ <=> D-Glucono-1,5-lactone 6-phosphate + NADPH + H+ (R02736, EC 1.1.1.363, 1.1.1.49). Catalysed by glucose-6-phosphate 1-dehydrogenase: Y013_02615. Alternatively: beta-D-Glucose 6-phosphate + NAD+ <=> D-Glucono-1,5-lactone 6-phosphate + NADH + H+ (R10907, EC 1.1.1.363). Catalysed by glucose-6-phosphate 1-dehydrogenase: Y013_02615.
(2) D-Glucono-1,5-lactone 6-phosphate => 6-Phospho-D-gluconate. D-Glucono-1,5-lactone 6-phosphate + H2O <=> 6-Phospho-D-gluconate (R02035, EC 3.1.1.31). Catalysed by 6-phosphogluconolactonase: Y013_02605.
(3) 6-Phospho-D-gluconate => D-Ribulose 5-phosphate. 6-Phospho-D-gluconate + NADP+ <=> D-Ribulose 5-phosphate + CO2 + NADPH + H+ (R01528, EC 1.1.1.44). Catalysed by 6-phosphogluconate dehydrogenase: Y013_04450. Alternatively: 6-Phospho-D-gluconate + NAD+ <=> D-Ribulose 5-phosphate + CO2 + NADH + H+ (R10221, EC 1.1.1.343). Catalysed by 6-phosphogluconate dehydrogenase: Y013_04450.
(4) D-Ribulose 5-phosphate <=> D-Xylulose 5-phosphate (R01529, EC 5.1.3.1). Catalysed by ribulose-phosphate 3-epimerase: Y013_02490.
(5) From the product of step 3: D-Ribulose 5-phosphate <=> D-Ribose 5-phosphate. D-Ribose 5-phosphate <=> D-Ribulose 5-phosphate (R01056, EC 5.3.1.6). Catalysed by ribose 5-phosphate isomerase B: Y013_00540.
(6) D-Ribose 5-phosphate + D-Xylulose 5-phosphate <=> Sedoheptulose 7-phosphate + D-Glyceraldehyde 3-phosphate. Sedoheptulose 7-phosphate + D-Glyceraldehyde 3-phosphate <=> D-Ribose 5-phosphate + D-Xylulose 5-phosphate (R01641, EC 2.2.1.1). Catalysed by transketolase: Y013_02625.
(7) Sedoheptulose 7-phosphate + D-Glyceraldehyde 3-phosphate <=> D-Erythrose 4-phosphate + D-Fructose 6-phosphate (R08575, EC 2.2.1.2). Catalysed by transaldolase: Y013_02620.
(8) D-Erythrose 4-phosphate + D-Xylulose 5-phosphate <=> D-Fructose 6-phosphate + D-Glyceraldehyde 3-phosphate. D-Fructose 6-phosphate + D-Glyceraldehyde 3-phosphate <=> D-Erythrose 4-phosphate + D-Xylulose 5-phosphate (R01067, EC 2.2.1.1). Catalysed by transketolase: Y013_02625.
(9) D-Fructose 6-phosphate <=> alpha-D-Glucose 6-phosphate. alpha-D-Glucose 6-phosphate <=> D-Fructose 6-phosphate (R13199, EC 5.3.1.9). Catalysed by glucose-6-phosphate isomerase: pgi (Y013_12040), pgi (Y013_21115).
(10) alpha-D-Glucose 6-phosphate <=> beta-D-Glucose 6-phosphate (R02739, EC 5.3.1.9). Catalysed by glucose-6-phosphate isomerase: pgi.

## Glycolysis (Embden-Meyerhof pathway), glucose => pyruvate (module M00001, complete in this genome)
(1) alpha-D-Glucose => alpha-D-Glucose 6-phosphate. ATP + alpha-D-Glucose <=> ADP + alpha-D-Glucose 6-phosphate (R01786, EC 2.7.1.2). Catalysed by glucokinase: Y013_05890, Y013_11560. Alternatively: Polyphosphate + alpha-D-Glucose <=> Polyphosphate + alpha-D-Glucose 6-phosphate (R02189, EC 2.7.1.63). Catalysed by polyphosphate glucokinase: Y013_01840.
(2) alpha-D-Glucose 6-phosphate <=> D-Fructose 6-phosphate. Reaction R13199 (pgi), as in step 9 of module M00004.
(3) D-Fructose 6-phosphate => D-Fructose 1,6-bisphosphate. ATP + D-Fructose 6-phosphate <=> ADP + D-Fructose 1,6-bisphosphate (R00756, EC 2.7.1.11). Catalysed by 6-phosphofructokinase 2: Y013_02480; ATP-dependent phosphofructokinase / diphosphate-dependent phosphofructokinase: Y013_06770.
(4) D-Fructose 1,6-bisphosphate <=> Glycerone phosphate + D-Glyceraldehyde 3-phosphate (R01068, EC 4.1.2.13). Catalysed by fructose-bisphosphate aldolase, class II: Y013_10600, Y013_14720.
(5) Glycerone phosphate <=> D-Glyceraldehyde 3-phosphate. D-Glyceraldehyde 3-phosphate <=> Glycerone phosphate (R01015, EC 5.3.1.1). Catalysed by triosephosphate isomerase (TIM): Y013_02550.
(6) D-Glyceraldehyde 3-phosphate <=> 3-Phospho-D-glyceroyl phosphate. D-Glyceraldehyde 3-phosphate + Orthophosphate + NAD+ <=> 3-Phospho-D-glyceroyl phosphate + NADH + H+ (R01061, EC 1.2.1.12). Catalysed by glyceraldehyde 3-phosphate dehydrogenase (phosphorylating): gapA (Y013_02540), Y013_03640.
(7) 3-Phospho-D-glyceroyl phosphate <=> 3-Phospho-D-glycerate. ATP + 3-Phospho-D-glycerate <=> ADP + 3-Phospho-D-glyceroyl phosphate (R01512, EC 2.7.2.3). Catalysed by phosphoglycerate kinase: pgk (Y013_02545).
(8) 3-Phospho-D-glycerate <=> 2-Phospho-D-glycerate. 2-Phospho-D-glycerate <=> 3-Phospho-D-glycerate (R01518, EC 5.4.2.11). Catalysed by 2,3-bisphosphoglycerate-dependent phosphoglycerate mutase: gpmA (Y013_09450).
(9) 2-Phospho-D-glycerate <=> Phosphoenolpyruvate. 2-Phospho-D-glycerate <=> Phosphoenolpyruvate + H2O (R00658, EC 4.2.1.11). Catalysed by enolase 1/2/3: eno (Y013_21695).
(10) Phosphoenolpyruvate => Pyruvate. ATP + Pyruvate <=> ADP + Phosphoenolpyruvate (R00200, EC 2.7.1.40). Catalysed by pyruvate kinase: Y013_05305.

## Citrate cycle (TCA cycle, Krebs cycle) (module M00009, complete in this genome)
(1) Acetyl-CoA + Oxaloacetate <=> Citrate. Citrate + CoA <=> Acetyl-CoA + H2O + Oxaloacetate (R00351, EC 2.3.3.1). Catalysed by citrate synthase: Y013_20600, gltA (Y013_20640).
(2) Citrate => Isocitrate. Citrate <=> cis-Aconitate + H2O (R01325, EC 4.2.1.3). Catalysed by aconitate hydratase: Y013_02720, Y013_23605. Then: Isocitrate <=> cis-Aconitate + H2O (R01900, EC 4.2.1.3). Catalysed by aconitate hydratase: Y013_02720, Y013_23605. Alternatively: Citrate <=> Isocitrate (R01324, EC 4.2.1.3). Catalysed by aconitate hydratase: Y013_02720, Y013_23605.
(3) Isocitrate => 2-Oxoglutarate. Isocitrate + NADP+ <=> Oxalosuccinate + NADPH + H+ (R01899, EC 1.1.1.42). Catalysed by isocitrate dehydrogenase: Y013_03200, Y013_08055. Then: Oxalosuccinate <=> 2-Oxoglutarate + CO2 (R00268, EC 1.1.1.42). Catalysed by isocitrate dehydrogenase: Y013_03200, Y013_08055. Alternatively: Isocitrate + NADP+ <=> 2-Oxoglutarate + CO2 + NADPH + H+ (R00267, EC 1.1.1.42). Catalysed by isocitrate dehydrogenase: Y013_03200, Y013_08055.
(4) 2-Oxoglutarate + Enzyme N6-(lipoyl)lysine => [Dihydrolipoyllysine-residue succinyltransferase] S-succinyldihydrolipoyllysine. 2-Oxoglutarate + Thiamin diphosphate <=> 3-Carboxy-1-hydroxypropyl-ThPP + CO2 (R00621, EC 1.2.4.2). Catalysed by multifunctional 2-oxoglutarate metabolism enzyme: kgd (Y013_23100). Then: 3-Carboxy-1-hydroxypropyl-ThPP + Enzyme N6-(lipoyl)lysine <=> [Dihydrolipoyllysine-residue succinyltransferase] S-succinyldihydrolipoyllysine + Thiamin diphosphate (R03316, EC 1.2.4.2). Catalysed by multifunctional 2-oxoglutarate metabolism enzyme: kgd. Alternatively: 2-Oxoglutarate + Enzyme N6-(lipoyl)lysine <=> [Dihydrolipoyllysine-residue succinyltransferase] S-succinyldihydrolipoyllysine + CO2 (R01700, EC 1.2.4.2). Catalysed by multifunctional 2-oxoglutarate metabolism enzyme: kgd.
(5) [Dihydrolipoyllysine-residue succinyltransferase] S-succinyldihydrolipoyllysine => Succinyl-CoA + Enzyme N6-(dihydrolipoyl)lysine. Succinyl-CoA + Enzyme N6-(dihydrolipoyl)lysine <=> CoA + [Dihydrolipoyllysine-residue succinyltransferase] S-succinyldihydrolipoyllysine (R02570, EC 2.3.1.61). Catalysed by multifunctional 2-oxoglutarate metabolism enzyme: kgd.
(6) Enzyme N6-(dihydrolipoyl)lysine => Enzyme N6-(lipoyl)lysine. Enzyme N6-(dihydrolipoyl)lysine + NAD+ <=> Enzyme N6-(lipoyl)lysine + NADH + H+ (R07618, EC 1.8.1.4). Catalysed by dihydrolipoyl dehydrogenase: Y013_09850, Y013_12640, Y013_13970.
Alternative to steps 4-5: 2-Oxoglutarate <=> Succinyl-CoA. 2 Reduced ferredoxin + Succinyl-CoA + CO2 + 2 H+ <=> 2 Oxidized ferredoxin + 2-Oxoglutarate + CoA (R01197, EC 1.2.7.11, 1.2.7.3). Catalysed by 2-oxoglutarate/2-oxoacid ferredoxin oxidoreductase subunit alpha: Y013_11835; 2-oxoglutarate/2-oxoacid ferredoxin oxidoreductase subunit beta: Y013_11830.
(7) Succinyl-CoA <=> Succinate. ATP + Succinate + CoA <=> ADP + Orthophosphate + Succinyl-CoA (R00405, EC 6.2.1.5). Catalysed by succinyl-CoA synthetase alpha subunit: Y013_21145; succinyl-CoA synthetase beta subunit: Y013_21140. Alternatively: Succinyl-CoA + Acetate <=> Acetyl-CoA + Succinate (R10343, EC 2.8.3.18). Catalysed by succinyl-CoA:acetate CoA-transferase: Y013_00860.
(8) Succinate <=> Fumarate. Quinone + Succinate <=> Hydroquinone + Fumarate (R02164, EC 1.3.5.1). Catalysed by succinate dehydrogenase flavoprotein subunit: sdhA (Y013_05560), Y013_08020; succinate dehydrogenase iron-sulfur subunit: Y013_05555, Y013_08025; succinate dehydrogenase cytochrome b subunit: Y013_08010; succinate dehydrogenase membrane anchor subunit: Y013_08015.
(9) Fumarate <=> (S)-Malate. (S)-Malate <=> Fumarate + H2O (R01082, EC 4.2.1.2). Catalysed by fumarate hydratase, class I: Y013_22700; fumarate hydratase, class II: Y013_21900.
(10) (S)-Malate => Oxaloacetate. (S)-Malate + Quinone <=> Oxaloacetate + Hydroquinone (R00361, EC 1.1.5.4). Catalysed by malate dehydrogenase (quinone): Y013_01225, Y013_03145.

## Glycine cleavage system (module M00621, complete in this genome)
(1) Glycine + Lipoylprotein <=> [Protein]-S8-aminomethyldihydrolipoyllysine + CO2 (R03425, EC 1.4.4.2). Catalysed by glycine cleavage system P protein (glycine dehydrogenase): Y013_04495.
(2) [Protein]-S8-aminomethyldihydrolipoyllysine + Tetrahydrofolate <=> Dihydrolipoylprotein + 5,10-Methylenetetrahydrofolate + Ammonia (R04125, EC 2.1.2.10). Catalysed by glycine cleavage system T protein (aminomethyltransferase): Y013_06035.
(3) Dihydrolipoylprotein => Lipoylprotein. Dihydrolipoylprotein + NAD+ <=> Lipoylprotein + NADH + H+ (R03815, EC 1.8.1.4). Catalysed by dihydrolipoyl dehydrogenase: Y013_09850, Y013_12640, Y013_13970.
(4) From the substrate of step 2: Glycine + Tetrahydrofolate => Ammonia + 5,10-Methylenetetrahydrofolate. Glycine + Tetrahydrofolate + NAD+ <=> 5,10-Methylenetetrahydrofolate + Ammonia + CO2 + NADH + H+ (R01221, EC 1.4.1.27). Catalysed by glycine cleavage system P protein (glycine dehydrogenase): Y013_04495; dihydrolipoyl dehydrogenase: Y013_09850, Y013_12640, Y013_13970; glycine cleavage system T protein (aminomethyltransferase): Y013_06035; glycine cleavage system H protein: Y013_04520.

## Serine biosynthesis, glycerate-3P => serine (module M00020, complete in this genome)
(1) 3-Phospho-D-glycerate => 3-Phosphonooxypyruvate. 3-Phospho-D-glycerate + NAD+ <=> 3-Phosphonooxypyruvate + NADH + H+ (R01513, EC 1.1.1.95). Catalysed by D-3-phosphoglycerate dehydrogenase / 2-oxoglutarate reductase: Y013_06715.
(2) 3-Phosphonooxypyruvate => O-Phospho-L-serine. O-Phospho-L-serine + 2-Oxoglutarate <=> 3-Phosphonooxypyruvate + L-Glutamate (R04173, EC 2.6.1.52). Catalysed by phosphoserine aminotransferase: Y013_20595.
(3) O-Phospho-L-serine => L-Serine. O-Phospho-L-serine + H2O <=> L-Serine + Orthophosphate (R00582, EC 3.1.3.3). Catalysed by phosphoserine phosphatase: Y013_06950.

## Propanoyl-CoA metabolism, propanoyl-CoA => succinyl-CoA (module M00741, complete in this genome)
(1) Propanoyl-CoA => (S)-Methylmalonyl-CoA. ATP + Propanoyl-CoA + HCO3- <=> ADP + Orthophosphate + (S)-Methylmalonyl-CoA (R01859, EC 6.4.1.3). Catalysed by acetyl-CoA/propionyl-CoA/long-chain acyl-CoA carboxylase, biotin carboxylase, biotin carboxyl carrier protein: Y013_07795; acetyl-CoA/propionyl-CoA carboxylase carboxyl transferase subunit: Y013_06235; propionyl-CoA/long-chain acyl-CoA carboxylase carboxyl transferase subunit: Y013_07760; acyl-CoA carboxylase epsilon subunit: Y013_07765.
(2) (S)-Methylmalonyl-CoA => (R)-Methylmalonyl-CoA. (R)-Methylmalonyl-CoA <=> (S)-Methylmalonyl-CoA (R02765, EC 5.1.99.1). Catalysed by methylmalonyl-CoA/ethylmalonyl-CoA epimerase: Y013_00070.
(3) (R)-Methylmalonyl-CoA <=> Succinyl-CoA (R00833, EC 5.4.99.2). Catalysed by methylmalonyl-CoA mutase: Y013_02845, Y013_02850.

## Cysteine biosynthesis, serine => cysteine (module M00021, complete in this genome)
(1) L-Serine => O-Acetyl-L-serine. L-Serine + Acetyl-CoA <=> O-Acetyl-L-serine + CoA (R00586, EC 2.3.1.30). Catalysed by serine O-acetyltransferase: Y013_11585.
(2) O-Acetyl-L-serine + Hydrogen sulfide => L-Cysteine. O-Acetyl-L-serine + Hydrogen sulfide <=> L-Cysteine + Acetate (R00897, EC 2.5.1.47). Catalysed by cysteine synthase: Y013_11590.

## Phosphate acetyltransferase-acetate kinase pathway, acetyl-CoA => acetate (module M00579, complete in this genome)
(1) Acetyl-CoA <=> Acetyl phosphate. Acetyl-CoA + Orthophosphate <=> CoA + Acetyl phosphate (R00230, EC 2.3.1.8). Catalysed by phosphate acetyltransferase: Y013_10165, Y013_14285.
(2) Acetyl phosphate <=> Acetate. ATP + Acetate <=> ADP + Acetyl phosphate (R00315, EC 2.7.2.1). Catalysed by acetate kinase: Y013_10160, Y013_14280.

## Reductive pentose phosphate cycle (Calvin cycle) (module M00165, partly present)
(1) CO2 + D-Ribulose 1,5-bisphosphate => 3-Phospho-D-glycerate. Reaction R00024. No gene is listed for this step.
(2) 3-Phospho-D-glycerate <=> 3-Phospho-D-glyceroyl phosphate. Reaction R01512 (pgk), as in step 7 of module M00001.
(3) 3-Phospho-D-glyceroyl phosphate <=> D-Glyceraldehyde 3-phosphate. Reaction R01061 (gapA, Y013_03640), as in step 6 of module M00001.
(4) D-Glyceraldehyde 3-phosphate <=> Glycerone phosphate. Reaction R01015 (Y013_02550), as in step 5 of module M00001.
(5) D-Glyceraldehyde 3-phosphate + Glycerone phosphate <=> D-Fructose 1,6-bisphosphate. Reaction R01068 (Y013_10600, Y013_14720), as in step 4 of module M00001.
(6) D-Fructose 1,6-bisphosphate => D-Fructose 6-phosphate. D-Fructose 1,6-bisphosphate + H2O <=> D-Fructose 6-phosphate + Orthophosphate (R00762, EC 3.1.3.11). Catalysed by fructose-1,6-bisphosphatase II: glpX (Y013_21905).
(7) D-Fructose 6-phosphate + D-Glyceraldehyde 3-phosphate <=> D-Erythrose 4-phosphate + D-Xylulose 5-phosphate. Reaction R01067 (Y013_02625), as in step 8 of module M00004.
(8) D-Erythrose 4-phosphate + Glycerone phosphate => Sedoheptulose 1,7-bisphosphate. Sedoheptulose 1,7-bisphosphate <=> Glycerone phosphate + D-Erythrose 4-phosphate (R01829, EC 4.1.2.13). Catalysed by fructose-bisphosphate aldolase, class II: Y013_10600, Y013_14720.
(9) From the product of step 7: D-Erythrose 4-phosphate + D-Fructose 6-phosphate <=> Sedoheptulose 7-phosphate + D-Glyceraldehyde 3-phosphate. Reaction R08575 (Y013_02620), as in step 7 of module M00004.
(10) From the product of step 8: Sedoheptulose 1,7-bisphosphate => Sedoheptulose 7-phosphate. Reaction R01845. No gene is listed for this step.
(11) Sedoheptulose 7-phosphate + D-Glyceraldehyde 3-phosphate <=> D-Ribose 5-phosphate + D-Xylulose 5-phosphate. Reaction R01641 (Y013_02625), as in step 6 of module M00004.
(12) D-Ribose 5-phosphate <=> D-Ribulose 5-phosphate. Reaction R01056 (Y013_00540), as in step 5 of module M00004.
(13) From the product of step 11: D-Xylulose 5-phosphate <=> D-Ribulose 5-phosphate. Reaction R01529 (Y013_02490), as in step 4 of module M00004.
(14) D-Ribulose 5-phosphate => D-Ribulose 1,5-bisphosphate. Reaction R01523. No gene is listed for this step.

## Reductive citrate cycle (Arnon-Buchanan cycle) (module M00173, partly present)
(1) Acetyl-CoA <=> Pyruvate. 2 Reduced ferredoxin + Acetyl-CoA + CO2 + 2 H+ <=> 2 Oxidized ferredoxin + Pyruvate + CoA (R01196, EC 1.2.7.11). Catalysed by 2-oxoglutarate/2-oxoacid ferredoxin oxidoreductase subunit alpha: Y013_11835; 2-oxoglutarate/2-oxoacid ferredoxin oxidoreductase subunit beta: Y013_11830.
(2) Pyruvate => Phosphoenolpyruvate. ATP + Pyruvate + H2O <=> AMP + Phosphoenolpyruvate + Orthophosphate (R00199, EC 2.7.9.2). Catalysed by pyruvate, water dikinase: Y013_05160.
(3) Phosphoenolpyruvate => Oxaloacetate. Orthophosphate + Oxaloacetate <=> H2O + Phosphoenolpyruvate + CO2 (R00345, EC 4.1.1.31). Catalysed by phosphoenolpyruvate carboxylase: Y013_02560.
Alternative to steps 2-3: Pyruvate => Oxaloacetate. ATP + Pyruvate + HCO3- <=> ADP + Orthophosphate + Oxaloacetate (R00344, EC 6.4.1.1). Catalysed by pyruvate carboxylase: Y013_00905.
(4) Oxaloacetate <=> (S)-Malate. Reaction R00342. No gene is listed for this step.
(5) (S)-Malate <=> Fumarate. Reaction R01082 (Y013_22700, Y013_21900), as in step 9 of module M00009.
(6) Fumarate <=> Succinate. Reaction R02164 (sdhA, Y013_08020, Y013_05555, Y013_08025, Y013_08010, Y013_08015), as in step 8 of module M00009.
(7) Succinate <=> Succinyl-CoA. Reaction R00405 (Y013_21145, Y013_21140), as in step 7 of module M00009.
(8) Succinyl-CoA <=> 2-Oxoglutarate. Reaction R01197 (Y013_11835, Y013_11830), as in the alternative to steps 4-5 of module M00009.
(9) 2-Oxoglutarate <=> Isocitrate. Reaction R00267 (Y013_03200, Y013_08055), as in step 3 of module M00009.
(10) Isocitrate => cis-Aconitate. Reaction R01900 (Y013_02720, Y013_23605), as in step 2 of module M00009.
(11) cis-Aconitate => Citrate. Reaction R01325 (Y013_02720, Y013_23605), as in step 2 of module M00009.
(12) Citrate => (3S)-Citryl-CoA. Reaction R01322. No gene is listed for this step.
(13) (3S)-Citryl-CoA => Oxaloacetate + Acetyl-CoA. Reaction R00354. No gene is listed for this step.

## Glyoxylate cycle (module M00012, partly present)
(1) Acetyl-CoA + Oxaloacetate <=> Citrate. Reaction R00351 (Y013_20600, gltA), as in step 1 of module M00009.
(2) Citrate => cis-Aconitate. Reaction R01325 (Y013_02720, Y013_23605), as in step 2 of module M00009.
(3) cis-Aconitate => Isocitrate. Reaction R01900 (Y013_02720, Y013_23605), as in step 2 of module M00009.
(4) Isocitrate => Glyoxylate. Isocitrate <=> Succinate + Glyoxylate (R00479, EC 4.1.3.1). Catalysed by isocitrate/methylisocitrate lyase: Y013_09760.
(5) Acetyl-CoA + Glyoxylate => (S)-Malate. (S)-Malate + CoA <=> Acetyl-CoA + H2O + Glyoxylate (R00472, EC 2.3.3.9). Catalysed by malate synthase: Y013_04480. Alternatively: L-Malyl-CoA <=> Acetyl-CoA + Glyoxylate (R00473). No gene is listed for this reaction. Then: L-Malyl-CoA + H2O <=> (S)-Malate + CoA (R10612, EC 3.1.2.30). Catalysed by (3S)-malyl-CoA thioesterase: Y013_11815.
(6) (S)-Malate <=> Oxaloacetate. Reaction R00342. No gene is listed for this step.

## Further reactions
Acetyl-CoA => Malonyl-CoA. ATP + Acetyl-CoA + HCO3- <=> ADP + Orthophosphate + Malonyl-CoA (R00742, EC 6.4.1.2). Catalysed by acetyl-CoA carboxylase biotin carboxyl carrier protein: Y013_07495; acetyl-CoA/propionyl-CoA/long-chain acyl-CoA carboxylase, biotin carboxylase, biotin carboxyl carrier protein: Y013_07795; acetyl-CoA/propionyl-CoA carboxylase carboxyl transferase subunit: Y013_06235.
3-Hydroxypropionyl-CoA => Propenoyl-CoA. 3-Hydroxypropionyl-CoA <=> Propenoyl-CoA + H2O (R03045, EC 4.2.1.17). Catalysed by 3-hydroxyacyl-CoA dehydrogenase / enoyl-CoA hydratase / 3-hydroxybutyryl-CoA epimerase: Y013_18185.
2-Methylfumaryl-CoA <=> 3-Methylfumaryl-CoA (R09283, EC 5.4.1.3). Catalysed by 2-methylfumaryl-CoA isomerase: Y013_15560.
Crotonoyl-CoA <=> (S)-3-Hydroxybutanoyl-CoA. (S)-3-Hydroxybutanoyl-CoA <=> Crotonoyl-CoA + H2O (R03026, EC 4.2.1.150, 4.2.1.17). Catalysed by short-chain-enoyl-CoA hydratase: Y013_22450; 3-hydroxyacyl-CoA dehydrogenase / enoyl-CoA hydratase / 3-hydroxybutyryl-CoA epimerase: Y013_18185.
(S)-3-Hydroxybutanoyl-CoA <=> Acetoacetyl-CoA. (S)-3-Hydroxybutanoyl-CoA + NAD+ <=> Acetoacetyl-CoA + NADH + H+ (R01975, EC 1.1.1.35). Catalysed by 3-hydroxyacyl-CoA dehydrogenase / enoyl-CoA hydratase / 3-hydroxybutyryl-CoA epimerase: Y013_18185.
Acetoacetyl-CoA <=> Acetyl-CoA. 2 Acetyl-CoA <=> CoA + Acetoacetyl-CoA (R00238, EC 2.3.1.16, 2.3.1.9). Catalysed by acetyl-CoA C-acetyltransferase: Y013_00075, Y013_00620, Y013_11485, Y013_13405, Y013_18180, Y013_19150, Y013_19210, Y013_19375, Y013_19405, Y013_21490, Y013_24230.
(2S)-Ethylmalonyl-CoA <=> (2R)-Ethylmalonyl-CoA (R09979, EC 5.1.99.1). Catalysed by methylmalonyl-CoA/ethylmalonyl-CoA epimerase: Y013_00070.
Hydrogen peroxide => Oxygen. 2 Hydrogen peroxide <=> Oxygen + 2 H2O (R00009, EC 1.11.1.6). Catalysed by catalase: Y013_16760, Y013_16810, Y013_18380.
Glycine => L-Serine. 5,10-Methylenetetrahydrofolate + Glycine + H2O <=> Tetrahydrofolate + L-Serine (R00945, EC 2.1.2.1). Catalysed by glycine hydroxymethyltransferase: Y013_21870.
(S)-Malate <=> Pyruvate. (S)-Malate + NAD+ <=> Pyruvate + CO2 + NADH + H+ (R00214, EC 1.1.1.38). Catalysed by malate dehydrogenase (oxaloacetate-decarboxylating): Y013_23065.
Acetate => Acetyl-CoA. ATP + Acetate + CoA <=> AMP + Diphosphate + Acetyl-CoA (R00235, EC 6.2.1.1). Catalysed by acetyl-CoA synthetase: Y013_01195, Y013_18500, Y013_25910.
10-Formyltetrahydrofolate => 5,10-Methenyltetrahydrofolate. 5,10-Methenyltetrahydrofolate + H2O <=> 10-Formyltetrahydrofolate + H+ (R01655, EC 3.5.4.9). Catalysed by methylenetetrahydrofolate dehydrogenase (NADP+) / methenyltetrahydrofolate cyclohydrolase: Y013_08075, Y013_25250.
5,10-Methenyltetrahydrofolate => 5,10-Methylenetetrahydrofolate. 5,10-Methylenetetrahydrofolate + NADP+ <=> 5,10-Methenyltetrahydrofolate + NADPH (R01220, EC 1.5.1.5). Catalysed by methylenetetrahydrofolate dehydrogenase (NADP+) / methenyltetrahydrofolate cyclohydrolase: Y013_08075, Y013_25250.
5,10-Methylenetetrahydrofolate => 5-Methyltetrahydrofolate. 5-Methyltetrahydrofolate + NAD+ <=> 5,10-Methylenetetrahydrofolate + NADH + H+ (R07168, EC 1.5.1.54). Catalysed by methylenetetrahydrofolate reductase (NADH): Y013_05840.
Propanoyl-CoA => Propenoyl-CoA. Propanoyl-CoA + Oxygen <=> Propenoyl-CoA + Hydrogen peroxide (R12356, EC 1.3.3.6). Catalysed by acyl-CoA oxidase: Y013_09325.
3-Oxopropanoate => Acetyl-CoA. 3-Oxopropanoate + CoA + NAD+ <=> Acetyl-CoA + CO2 + NADH + H+ (R00705, EC 1.2.1.18, 1.2.1.27). Catalysed by malonate-semialdehyde dehydrogenase (acetylating) / methylmalonate-semialdehyde dehydrogenase: Y013_12925, Y013_24435.
3-Oxopropanoate => Acetyl-CoA. 3-Oxopropanoate + CoA + NADP+ <=> Acetyl-CoA + CO2 + NADPH + H+ (R00706, EC 1.2.1.18). Catalysed by malonate-semialdehyde dehydrogenase (acetylating) / methylmalonate-semialdehyde dehydrogenase: Y013_12925, Y013_24435.
D-Ribose 5-phosphate <=> 5-Phospho-alpha-D-ribose 1-diphosphate. ATP + D-Ribose 5-phosphate <=> AMP + 5-Phospho-alpha-D-ribose 1-diphosphate (R01049, EC 2.7.6.1). Catalysed by ribose-phosphate pyrophosphokinase: Y013_21590.
2-Oxoglutarate <=> L-Glutamate. L-Glutamate + NADP+ + H2O <=> 2-Oxoglutarate + Ammonia + NADPH + H+ (R00248, EC 1.4.1.3). Catalysed by glutamate dehydrogenase (NAD(P)+): Y013_23615.
(Z)-But-2-ene-1,2,3-tricarboxylate <=> (2S,3R)-3-Hydroxybutane-1,2,3-tricarboxylate. (2S,3R)-3-Hydroxybutane-1,2,3-tricarboxylate <=> (Z)-But-2-ene-1,2,3-tricarboxylate + H2O (R04425, EC 4.2.1.99). Catalysed by aconitate hydratase A / 2-methylisocitrate dehydratase: Y013_02720, Y013_23605.
Pyruvate => Acetyl-CoA. Pyruvate + CoA + NAD+ <=> Acetyl-CoA + CO2 + NADH + H+ (R00209, EC 1.2.1.104). Catalysed by pyruvate dehydrogenase E1 component: Y013_06210; dihydrolipoyl dehydrogenase: Y013_09850, Y013_12640, Y013_13970; pyruvate dehydrogenase E2 component (dihydrolipoyllysine-residue acetyltransferase): Y013_06045, Y013_12635.
Butanoyl-CoA => Crotonoyl-CoA. Butanoyl-CoA + FAD <=> FADH2 + Crotonoyl-CoA (R01175, EC 1.3.3.6). Catalysed by acyl-CoA oxidase: Y013_09325.
(S)-3-Hydroxybutanoyl-CoA <=> Acetoacetyl-CoA. (S)-3-Hydroxybutanoyl-CoA + NADP+ <=> Acetoacetyl-CoA + NADPH + H+ (R01976, EC 1.1.1.157). Catalysed by 3-hydroxybutyryl-CoA dehydrogenase: Y013_07145, Y013_09755, Y013_12180.
2-Oxoglutarate => Succinyl-CoA. 2-Oxoglutarate + CoA + NAD+ <=> Succinyl-CoA + CO2 + NADH + H+ (R08549, EC 1.2.1.105). Catalysed by dihydrolipoyl dehydrogenase: Y013_09850, Y013_12640, Y013_13970; multifunctional 2-oxoglutarate metabolism enzyme: kgd.
alpha-D-Glucose 6-phosphate <=> beta-D-Fructose 6-phosphate (R02740, EC 5.3.1.9). Catalysed by glucose-6-phosphate isomerase: pgi.
L-Serine => Ammonia + Pyruvate. L-Serine <=> Pyruvate + Ammonia (R00220, EC 4.3.1.19). Catalysed by threonine dehydratase: Y013_05650.
Formate => CO2. Formate + NAD+ <=> H+ + CO2 + NADH (R00519, EC 1.17.1.9). Catalysed by formate dehydrogenase major subunit: Y013_00380, Y013_00385; formate dehydrogenase iron-sulfur subunit: Y013_00375.
Formaldehyde => Formate. 2 Formaldehyde + H2O <=> Formate + Methanol (R00614, EC 1.2.98.1). Catalysed by formaldehyde dismutase / methanol dehydrogenase: Y013_08845.
Formaldehyde => Formate. S-(Hydroxymethyl)glutathione + NAD+ <=> S-Formylglutathione + NADH + H+ (R06983, EC 1.1.1.284). Catalysed by S-(hydroxymethyl)glutathione dehydrogenase / alcohol dehydrogenase: Y013_06250.
Formamide => Formate + Ammonia. Formamide + H2O <=> Formate + Ammonia (R00524, EC 3.5.1.49). Catalysed by formamidase: Y013_22020.
D-Glucono-1,5-lactone => D-Gluconic acid. D-Glucono-1,5-lactone + H2O <=> D-Gluconic acid (R01519, EC 3.1.1.17). Catalysed by gluconolactonase: Y013_23805.

## Modules complete in this genome
Serine biosynthesis, glycerate-3P => serine (M00020)
Cysteine biosynthesis, serine => cysteine (M00021)
Citrate cycle, first carbon oxidation, oxaloacetate => 2-oxoglutarate (M00010)
Citrate cycle, second carbon oxidation, 2-oxoglutarate => oxaloacetate (M00011)
Glycolysis, core module involving three-carbon compounds (M00002)
Pentose phosphate pathway (Pentose phosphate cycle) (M00004)
PRPP biosynthesis, ribose-5P => PRPP (M00005)
Pentose phosphate pathway, oxidative phase, glucose-6P => ribulose-5P (M00006)
Glycolysis (Embden-Meyerhof pathway), glucose => pyruvate (M00001)
Pentose phosphate pathway, non-oxidative phase, fructose-6P => ribose-5P (M00007)
Citrate cycle (TCA cycle, Krebs cycle) (M00009)
Propanoyl-CoA metabolism, propanoyl-CoA => succinyl-CoA (M00741)
Glycine cleavage system (M00621)
Phosphate acetyltransferase-acetate kinase pathway, acetyl-CoA => acetate (M00579)
Pyruvate oxidation, pyruvate => acetyl-CoA (M00307)
